Glycerophospholipid metabolism in Citrobacter freundii ATCC 8090 = MTCC 1658 (part 2 of 2)
Subsystem of AGORA 1.03 Citrobacter freundii ATCC 8090 = MTCC 1658, a genome-scale metabolic model of Citrobacter freundii ATCC 8090 = MTCC 1658. It holds 195 reactions and 36 genes.

reaction | equation | compartment | EC | gene rule | PMID
anteisoheptadecanoyl-1-acylglycerol-3-phosphate O-acyltransferase | 1-anteisoheptadecanoyl-sn-glycerol 3-phosphate (14-methyl-hexadecanoyl, anteiso-C17) + fa12coa,Anteiso-C17:0 CoA Anteisoheptadecanoyl-CoA => CoA + 1,2-dianteisoheptadecanoyl-sn-glycerol 3-phosphate (14-methyl-hexadecanoyl, anteiso-C17) | cytosol | - | g.23271.CDS.1331 | -
anteisoheptadecanoyl-phosphatidate cytidylyltransferase | CTP + H+ + 1,2-dianteisoheptadecanoyl-sn-glycerol 3-phosphate (14-methyl-hexadecanoyl, anteiso-C17) => CDP-1,2-dianteisoheptadecanoylglycerol (14-methyl-hexadecanoyl, anteiso-C17) + Diphosphate | cytosol | - | g.23271.CDS.1715 | -
anteisoheptadecanoyl-CDPdiacylglycerolsn-glycerol-3-phosphate 3-phosphatidyltransferase | CDP-1,2-dianteisoheptadecanoylglycerol (14-methyl-hexadecanoyl, anteiso-C17) + Glycerol 3-phosphate => CMP + H+ + Phosphatidylglycerophosphate (14-methyl-hexadecanoyl, anteiso-C17) | cytosol | - | g.23271.CDS.2866 or g.23271.CDS.4635 | -
anteisoheptadecanoyl-Phosphatidylglycerophosphate phosphohydrolase | H2O + Phosphatidylglycerophosphate (14-methyl-hexadecanoyl, anteiso-C17) => Phosphatidylglycerol (14-methyl-hexadecanoyl, anteiso-C17) + phosphate | cytosol | - | ((g.23271.CDS.245)) or ((g.23271.CDS.3390)) | -
anteisoheptadecanoyl-CDPdiacylglycerol-serine O-phosphatidyltransferase | CDP-1,2-dianteisoheptadecanoylglycerol (14-methyl-hexadecanoyl, anteiso-C17) + L-serine => CMP + H+ + Phosphatidylserine (14-methyl-hexadecanoyl, anteiso-C17) | cytosol | - | g.23271.CDS.2918 | -
anteisoheptadecanoyl-phosphatidylserine decarboxylase | H+ + Phosphatidylserine (14-methyl-hexadecanoyl, anteiso-C17) => CO2 + Phosphatidylethanolamine (14-methyl-hexadecanoyl, anteiso-C17) | cytosol | - | g.23271.CDS.2010 | -
isotetradecanoyl-glycerol-3-phosphate O-acyltransferase | Glycerol 3-phosphate + H+ + fa1coa,Iso-C14:0 CoA Isotetradecanoyl-CoA => 1-isotetradecanoyl-sn-glycerol 3-phosphate (12-methyl-tridecanoyl, iso-C14) + CoA | cytosol | - | ((g.23271.CDS.4263)) or ((g.23271.CDS.1908) and (g.23271.CDS.261)) | -
isotetradecanoyl-1-acylglycerol-3-phosphate O-acyltransferase | 1-isotetradecanoyl-sn-glycerol 3-phosphate (12-methyl-tridecanoyl, iso-C14) + fa1coa,Iso-C14:0 CoA Isotetradecanoyl-CoA => CoA + H+ + 1,2-diisotetradecanoyl-sn-glycerol 3-phosphate (12-methyl-tridecanoyl, iso-C14) | cytosol | - | g.23271.CDS.1331 | -
isotetradecanoyl-phosphatidate cytidylyltransferase | CTP + H+ + 1,2-diisotetradecanoyl-sn-glycerol 3-phosphate (12-methyl-tridecanoyl, iso-C14) => CDP-1,2-diisotetradecanoylglycerol (12-methyl-tridecanoyl, iso-C14) + Diphosphate | cytosol | - | g.23271.CDS.1715 | -
isotetradecanoyl-CDPdiacylglycerolsn-glycerol-3-phosphate 3-phosphatidyltransferase | CDP-1,2-diisotetradecanoylglycerol (12-methyl-tridecanoyl, iso-C14) + Glycerol 3-phosphate => CMP + H+ + Phosphatidylglycerophosphate (12-methyltridecanoyl, iso-C14) | cytosol | - | g.23271.CDS.2866 or g.23271.CDS.4635 | -
isotetradecanoyl-Phosphatidylglycerophosphate phosphohydrolase | H2O + Phosphatidylglycerophosphate (12-methyltridecanoyl, iso-C14) => Phosphatidylglycerol (12-methyltridecanoyl, iso-C14) + phosphate | cytosol | - | ((g.23271.CDS.245)) or ((g.23271.CDS.3390)) | -
isotetradecanoyl-CDPdiacylglycerol-serine O-phosphatidyltransferase | CDP-1,2-diisotetradecanoylglycerol (12-methyl-tridecanoyl, iso-C14) + L-serine => CMP + H+ + Phosphatidylserine (12-methyl-tridecanoyl, iso-C14) | cytosol | - | g.23271.CDS.2918 | -
isotetradecanoyl-phosphatidylserine decarboxylase | H+ + Phosphatidylserine (12-methyl-tridecanoyl, iso-C14) => CO2 + Phosphatidylethanolamine (12-methyl-tridecanoyl, iso-C14) | cytosol | - | g.23271.CDS.2010 | -
isopentadecanoyl-glycerol-3-phosphate O-acyltransferase | Glycerol 3-phosphate + H+ + fa3coa,Iso-C15:0 CoA Isopentadecanoyl-CoA => 1-isopentadecanoyl-sn-glycerol 3-phosphate (13-methyl-tetradecanoyl, iso-C15) + CoA | cytosol | - | ((g.23271.CDS.4263)) or ((g.23271.CDS.1908) and (g.23271.CDS.261)) | -
isopentadecanoyl-1-acylglycerol-3-phosphate O-acyltransferase | 1-isopentadecanoyl-sn-glycerol 3-phosphate (13-methyl-tetradecanoyl, iso-C15) + fa3coa,Iso-C15:0 CoA Isopentadecanoyl-CoA => CoA + H+ + 1,2-diisopentadecanoyl-sn-glycerol 3-phosphate (13-methyl-tetradecanoyl, iso-C15) | cytosol | - | g.23271.CDS.1331 | -
isopentadecanoyl-phosphatidate cytidylyltransferase | CTP + H+ + 1,2-diisopentadecanoyl-sn-glycerol 3-phosphate (13-methyl-tetradecanoyl, iso-C15) => CDP-1,2-diisopentadecanoylglycerol (13-methyl-tetradecanoyl, iso-C15) + Diphosphate | cytosol | - | g.23271.CDS.1715 | -
isopentadecanoyl-CDPdiacylglycerolsn-glycerol-3-phosphate 3-phosphatidyltransferase | CDP-1,2-diisopentadecanoylglycerol (13-methyl-tetradecanoyl, iso-C15) + Glycerol 3-phosphate => CMP + H+ + Phosphatidylglycerophosphate (13-methyltetradecanoyl, iso-C15) | cytosol | - | g.23271.CDS.4635 or g.23271.CDS.2866 | -
isopentadecanoyl-Phosphatidylglycerophosphate phosphohydrolase | H2O + Phosphatidylglycerophosphate (13-methyltetradecanoyl, iso-C15) => Phosphatidylglycerol (13-methyltetradecanoyl, iso-C15) + phosphate | cytosol | - | ((g.23271.CDS.245)) or ((g.23271.CDS.3390)) | -
isopentadecanoyl-CDPdiacylglycerol-serine O-phosphatidyltransferase | CDP-1,2-diisopentadecanoylglycerol (13-methyl-tetradecanoyl, iso-C15) + L-serine => CMP + H+ + Phosphatidylserine (13-methyl-tetradecanoyl, iso-C15) | cytosol | - | g.23271.CDS.2918 | -
isopentadecanoyl-phosphatidylserine decarboxylase | H+ + Phosphatidylserine (13-methyl-tetradecanoyl, iso-C15) => CO2 + Phosphatidylethanolamine (13-methyl-tetradecanoyl, iso-C15) | cytosol | - | g.23271.CDS.2010 | -
isohexadecanoyl-glycerol-3-phosphate O-acyltransferase | Glycerol 3-phosphate + H+ + fa6coa,Iso-C16:0 CoA Isohexadecanoyl-CoA => 1-isohexadecanoyl-sn-glycerol 3-phosphate (14-methyl-pentadecanoyl, iso-C16) + CoA | cytosol | - | ((g.23271.CDS.4263)) or ((g.23271.CDS.261) and (g.23271.CDS.1908)) | -
isohexadecanoyl-1-acylglycerol-3-phosphate O-acyltransferase | 1-isohexadecanoyl-sn-glycerol 3-phosphate (14-methyl-pentadecanoyl, iso-C16) + fa6coa,Iso-C16:0 CoA Isohexadecanoyl-CoA => CoA + H+ + 1,2-diisohexadecanoyl-sn-glycerol 3-phosphate (14-methyl-pentadecanoyl, iso-C16) | cytosol | - | g.23271.CDS.1331 | -
isohexadecanoyl-phosphatidate cytidylyltransferase | CTP + H+ + 1,2-diisohexadecanoyl-sn-glycerol 3-phosphate (14-methyl-pentadecanoyl, iso-C16) => CDP-1,2-diisohexadecanoylglycerol (14-methyl-pentadecanoyl, iso-C16) + Diphosphate | cytosol | - | g.23271.CDS.1715 | -
isohexadecanoyl-CDPdiacylglycerolsn-glycerol-3-phosphate 3-phosphatidyltransferase | CDP-1,2-diisohexadecanoylglycerol (14-methyl-pentadecanoyl, iso-C16) + Glycerol 3-phosphate => CMP + H+ + Phosphatidylglycerophosphate (14-methylpentadecanoyl, iso-C16) | cytosol | - | g.23271.CDS.2866 or g.23271.CDS.4635 | -
isohexadecanoyl-Phosphatidylglycerophosphate phosphohydrolase | H2O + Phosphatidylglycerophosphate (14-methylpentadecanoyl, iso-C16) => Phosphatidylglycerol (14-methylpentadecanoyl, iso-C16) + phosphate | cytosol | - | ((g.23271.CDS.245)) or ((g.23271.CDS.3390)) | -
isohexadecanoyl-CDPdiacylglycerol-serine O-phosphatidyltransferase | CDP-1,2-diisohexadecanoylglycerol (14-methyl-pentadecanoyl, iso-C16) + L-serine => CMP + H+ + Phosphatidylserine (14-methyl-pentadecanoyl, iso-C16) | cytosol | - | g.23271.CDS.2918 | -
isohexadecanoyl-phosphatidylserine decarboxylase | H+ + Phosphatidylserine (14-methyl-pentadecanoyl, iso-C16) => CO2 + Phosphatidylethanolamine (14-methyl-pentadecanoyl, iso-C16) | cytosol | - | g.23271.CDS.2010 | -
isoheptadecanoyl-glycerol-3-phosphate O-acyltransferase | Glycerol 3-phosphate + fa11coa, Iso-C17:0 CoA Isoheptadecanoyl-CoA => 1-isoheptadecanoyl-sn-glycerol 3-phosphate (15-methyl-hexadecanoyl, iso-C17) + CoA | cytosol | - | ((g.23271.CDS.4263)) or ((g.23271.CDS.261) and (g.23271.CDS.1908)) | -
isoheptadecanoyl-1-acylglycerol-3-phosphate O-acyltransferase | 1-isoheptadecanoyl-sn-glycerol 3-phosphate (15-methyl-hexadecanoyl, iso-C17) + fa11coa, Iso-C17:0 CoA Isoheptadecanoyl-CoA => CoA + 1,2-diisoheptadecanoyl-sn-glycerol 3-phosphate (15-methyl-hexadecanoyl, iso-C17) | cytosol | - | g.23271.CDS.1331 | -
isoheptadecanoyl-phosphatidate cytidylyltransferase | CTP + H+ + 1,2-diisoheptadecanoyl-sn-glycerol 3-phosphate (15-methyl-hexadecanoyl, iso-C17) => CDP-1,2-diisoheptadecanoylglycerol (15-methyl-hexadecanoyl, iso-C17) + Diphosphate | cytosol | - | g.23271.CDS.1715 | -
isoheptadecanoyl-CDPdiacylglycerolsn-glycerol-3-phosphate 3-phosphatidyltransferase | CDP-1,2-diisoheptadecanoylglycerol (15-methyl-hexadecanoyl, iso-C17) + Glycerol 3-phosphate => CMP + H+ + Phosphatidylglycerophosphate (15-methyl-hexadecanoyl, iso-C17) | cytosol | - | g.23271.CDS.4635 or g.23271.CDS.2866 | -
isoheptadecanoyl-Phosphatidylglycerophosphate phosphohydrolase | H2O + Phosphatidylglycerophosphate (15-methyl-hexadecanoyl, iso-C17) => Phosphatidylglycerol (15-methyl-hexadecanoyl, iso-C17) + phosphate | cytosol | - | ((g.23271.CDS.245)) or ((g.23271.CDS.3390)) | -
isoheptadecanoyl-CDPdiacylglycerol-serine O-phosphatidyltransferase | CDP-1,2-diisoheptadecanoylglycerol (15-methyl-hexadecanoyl, iso-C17) + L-serine => CMP + H+ + Phosphatidylserine (15-methyl-hexadecanoyl, iso-C17) | cytosol | - | g.23271.CDS.2918 | -
isoheptadecanoyl-phosphatidylserine decarboxylase | H+ + Phosphatidylserine (15-methyl-hexadecanoyl, iso-C17) => CO2 + Phosphatidylethanolamine (15-methyl-hexadecanoyl, iso-C17) | cytosol | - | g.23271.CDS.2010 | -
glycerol-3-phosphate cytidylyltransferase | CTP + Glycerol 3-phosphate + H+ => CDPglycerol + Diphosphate | cytosol | 2.7.7.39 | g.23271.CDS.2350 | -
glycerol-3-phosphate dehydrogenase (ubiquinone-8) | Glycerol 3-phosphate + Ubiquinone-8 => Dihydroxyacetone phosphate + Ubiquinol-8 | cytosol | - | ((g.23271.CDS.1445)) or ((g.23271.CDS.2722) and (g.23271.CDS.2554)) | -
glycerol-3-phosphate dehydrogenase (menaquinone-8) | Glycerol 3-phosphate + Menaquinone 8 => Dihydroxyacetone phosphate + Menaquinol 8 | cytosol | - | ((g.23271.CDS.1445)) or ((g.23271.CDS.2722) and (g.23271.CDS.2554)) | -
glycerol-3-phosphate dehydrogenase (demethylmenaquinone-8) | 2-Demethylmenaquinone 8 + Glycerol 3-phosphate => 2-Demethylmenaquinol 8 + Dihydroxyacetone phosphate | cytosol | 1.1.99.5 | ((g.23271.CDS.1445)) or ((g.23271.CDS.2554) and (g.23271.CDS.2722)) | -
glycerol 3 phosphate dehydrogenase FAD irreversible | FAD + Glycerol 3-phosphate => Dihydroxyacetone phosphate + FADH2 | cytosol | - | ((g.23271.CDS.2722)) or ((g.23271.CDS.1445)) or ((g.23271.CDS.2554)) | -
Phosphatidylserine syntase (n-C14:0) | CDP-1,2-ditetradecanoylglycerol + L-serine => CMP + H+ + phosphatidylserine (ditetradecanoyl, n-C14:0) | cytosol | - | g.23271.CDS.2918 | -
Phosphatidylserine decarboxylase (n-C14:0) | H+ + phosphatidylserine (ditetradecanoyl, n-C14:0) => CO2 + phosphatidylethanolamine (ditetradecanoyl, n-C14:0) | cytosol | - | g.23271.CDS.2010 | -
diacylglycerol kinase (n-C12:0) | 1,2-Diacyl-sn-glycerol (didodecanoyl, n-C12:0) + ATP => ADP + H+ + 1,2-didodecanoyl-sn-glycerol 3-phosphate | cytosol | - | g.23271.CDS.4126 | -
diacylglycerol kinase (n-C14:0) | 1,2-Diacyl-sn-glycerol (ditetradecanoyl, n-C14:0) + ATP => ADP + H+ + 1,2-ditetradecanoyl-sn-glycerol 3-phosphate | cytosol | - | g.23271.CDS.4126 | -
diacylglycerol kinase (n-C14:1) | 1,2-Diacyl-sn-glycerol (ditetradec-7-enoyl, n-C14:1) + ATP => ADP + H+ + 1,2-ditetradec-7-enoyl-sn-glycerol 3-phosphate | cytosol | - | g.23271.CDS.4126 | -
diacylglycerol kinase (n-C16:0) | 1,2-Diacyl-sn-glycerol (dihexadecanoyl, n-C16:0) + ATP => ADP + H+ + 1,2-dihexadecanoyl-sn-glycerol 3-phosphate | cytosol | 2.7.1.107 | g.23271.CDS.4126 | -
diacylglycerol kinase (n-C16:1) | 1,2-Diacyl-sn-glycerol (dihexadec-9-enoyl, n-C16:1) + ATP => ADP + H+ + 1,2-dihexadec-9-enoyl-sn-glycerol 3-phosphate | cytosol | - | g.23271.CDS.4126 | -
diacylglycerol kinase (n-C18:0) | 1,2-Diacyl-sn-glycerol (dioctadecanoyl, n-C18:0) + ATP => ADP + H+ + 1,2-dioctadecanoyl-sn-glycerol 3-phosphate | cytosol | - | g.23271.CDS.4126 | -
diacylglycerol kinase (n-C18:1) | 1,2-Diacyl-sn-glycerol (dioctadec-11-enoyl, n-C18:1) + ATP => ADP + H+ + 1,2-dioctadec-11-enoyl-sn-glycerol 3-phosphate | cytosol | - | g.23271.CDS.4126 | -
Glycerophosphodiester Phosphodiesterase (Glycerophosphocholine) | sn-Glycero-3-phosphocholine + H2O => Choline + Glycerol 3-phosphate + H+ | cytosol | 3.1.4.2, 3.1.4.46 | ((g.23271.CDS.1999)) or ((g.23271.CDS.2739)) | -
anteisoheptadecanoyl-Diacylglycerol kinase | 1,2-Dianteisoheptadecanoyl-sn-glycerol + ATP => ADP + H+ + 1,2-dianteisoheptadecanoyl-sn-glycerol 3-phosphate (14-methyl-hexadecanoyl, anteiso-C17) | cytosol | - | g.23271.CDS.4126 | -
anteisopentadecanoyl-Diacylglycerol kinase | 1,2-Dianteisopentadecanoyl-sn-glycerol + ATP => ADP + H+ + 1,2-dianteisopentadecanoyl-sn-glycerol 3-phosphate (12-methyl-tetradecanoyl, anteiso-C15) | cytosol | - | g.23271.CDS.4126 | -
isoheptadecanoyl-Diacylglycerol kinase | 1,2-Diisoheptadecanoyl-sn-glycerol + ATP => ADP + H+ + 1,2-diisoheptadecanoyl-sn-glycerol 3-phosphate (15-methyl-hexadecanoyl, iso-C17) | cytosol | - | g.23271.CDS.4126 | -
isohexadecanoyl-Diacylglycerol kinase | 1,2-Diisohexadecanoyl-sn-glycerol + ATP => ADP + H+ + 1,2-diisohexadecanoyl-sn-glycerol 3-phosphate (14-methyl-pentadecanoyl, iso-C16) | cytosol | - | g.23271.CDS.4126 | -
isopentadecanoyl-Diacylglycerol kinase | 1,2-Diisopentadecanoyl-sn-glycerol + ATP => ADP + H+ + 1,2-diisopentadecanoyl-sn-glycerol 3-phosphate (13-methyl-tetradecanoyl, iso-C15) | cytosol | - | g.23271.CDS.4126 | -
isotetradecanoyl-Diacylglycerol kinase | 1,2-Diisotetradecanoyl-sn-glycerol + ATP => ADP + H+ + 1,2-diisotetradecanoyl-sn-glycerol 3-phosphate (12-methyl-tridecanoyl, iso-C14) | cytosol | - | g.23271.CDS.4126 | -
Lysophospholipase L1 (2-acylglycerophosphoethanolamine, n-C12:0) | 1-Acyl-sn-glycero-3-phosphoethanolamine (n-C12:0) + H2O => laurate + sn-Glycero-3-phosphoethanolamine + H+ | cytosol | - | g.23271.CDS.4526 | -
Glycerophosphodiester phosphodiesterase (Glycerophosphoethanolamine) | sn-Glycero-3-phosphoethanolamine + H2O => Ethanolamine + Glycerol 3-phosphate + H+ | cytosol | 3.1.4.2, 3.1.4.46 | ((g.23271.CDS.1999)) or ((g.23271.CDS.2739)) | -
Lysophospholipase L1 (2-acylglycerophosphoethanolamine, n-C14:0) | 1-Acyl-sn-glycero-3-phosphoethanolamine (n-C14:0) + H2O => sn-Glycero-3-phosphoethanolamine + H+ + tetradecanoate (n-C14:0) | cytosol | - | g.23271.CDS.4526 | -
Lysophospholipase L1 (2-acylglycerophosphoethanolamine, n-C14:1) | 1-Acyl-sn-glycero-3-phosphoethanolamine (n-C14:1) + H2O => sn-Glycero-3-phosphoethanolamine + H+ + tetradecenoate (n-C14:1) | cytosol | - | g.23271.CDS.4526 | -
Lysophospholipase L1 (2-acylglycerophosphoethanolamine, n-C16:0) | 1-Acyl-sn-glycero-3-phosphoethanolamine (n-C16:0) + H2O => sn-Glycero-3-phosphoethanolamine + H+ + Hexadecanoate (n-C16:0) | cytosol | - | g.23271.CDS.4526 | -
Lysophospholipase L1 (2-acylglycerophosphoethanolamine, n-C16:1) | 1-Acyl-sn-glycero-3-phosphoethanolamine (n-C16:1) + H2O => sn-Glycero-3-phosphoethanolamine + H+ + Hexadecenoate (n-C16:1) | cytosol | - | g.23271.CDS.4526 | -
Lysophospholipase L1 (2-acylglycerophosphoethanolamine, n-C18:0) | 1-Acyl-sn-glycero-3-phosphoethanolamine (n-C18:0) + H2O => sn-Glycero-3-phosphoethanolamine + H+ + octadecanoate (n-C18:0) | cytosol | - | g.23271.CDS.4526 | -
Lysophospholipase L1 (2-acylglycerophosphoethanolamine, n-C18:1) | 1-Acyl-sn-glycero-3-phosphoethanolamine (n-C18:1) + H2O => sn-Glycero-3-phosphoethanolamine + H+ + octadecenoate (n-C18:1) | cytosol | - | g.23271.CDS.4526 | -
Lysophospholipase L1 (2-acylglycerophosphoglycerol, n-C12:0) | 1-Acyl-sn-glycero-3-phosphoglycerol (n-C12:0) + H2O => laurate + Glycerophosphoglycerol + H+ | cytosol | - | g.23271.CDS.4526 | -
Glycerophosphodiester phosphodiesterase (Glycerophosphoglycerol) | Glycerophosphoglycerol + H2O => Glycerol 3-phosphate + Glycerol + H+ | cytosol | 3.1.4.46 | ((g.23271.CDS.1999)) or ((g.23271.CDS.2739)) | -
Lysophospholipase L1 (2-acylglycerophosphoglycerol, n-C14:0) | 1-Acyl-sn-glycero-3-phosphoglycerol (n-C14:0) + H2O => Glycerophosphoglycerol + H+ + tetradecanoate (n-C14:0) | cytosol | - | g.23271.CDS.4526 | -
Lysophospholipase L1 (2-acylglycerophosphoglycerol, n-C14:1) | 1-Acyl-sn-glycero-3-phosphoglycerol (n-C14:1) + H2O => Glycerophosphoglycerol + H+ + tetradecenoate (n-C14:1) | cytosol | - | g.23271.CDS.4526 | -
Lysophospholipase L1 (2-acylglycerophosphoglycerol, n-C16:0) | 1-Acyl-sn-glycero-3-phosphoglycerol (n-C16:0) + H2O => Glycerophosphoglycerol + H+ + Hexadecanoate (n-C16:0) | cytosol | - | g.23271.CDS.4526 | -
Lysophospholipase L1 (2-acylglycerophosphoglycerol, n-C16:1) | 1-Acyl-sn-glycero-3-phosphoglycerol (n-C16:1) + H2O => Glycerophosphoglycerol + H+ + Hexadecenoate (n-C16:1) | cytosol | - | g.23271.CDS.4526 | -
Lysophospholipase L1 (2-acylglycerophosphoglycerol, n-C18:0) | 1-Acyl-sn-glycero-3-phosphoglycerol (n-C18:0) + H2O => Glycerophosphoglycerol + H+ + octadecanoate (n-C18:0) | cytosol | - | g.23271.CDS.4526 | -
Lysophospholipase L1 (2-acylglycerophosphoglycerol, n-C18:1) | 1-Acyl-sn-glycero-3-phosphoglycerol (n-C18:1) + H2O => Glycerophosphoglycerol + H+ + octadecenoate (n-C18:1) | cytosol | - | g.23271.CDS.4526 | -
Lysophospholipase L2 (2-acylglycerophosphotidate, n-C12:0) | 2-dodecanoyl-sn-glycerol 3-phosphate + H2O => laurate + Glycerol 3-phosphate + 2 H+ | cytosol | 3.1.1.5 | g.23271.CDS.4526 | -
Lysophospholipase L2 (2-acylglycerophosphotidate, n-C14:0) | 2-tetradecanoyl-sn-glycerol 3-phosphate + H2O => Glycerol 3-phosphate + 2 H+ + tetradecanoate (n-C14:0) | cytosol | 3.1.1.5 | g.23271.CDS.4526 | -
Lysophospholipase L2 (2-acylglycerophosphotidate, n-C14:1) | 2-tetradec-7-enoyl-sn-glycerol 3-phosphate + H2O => Glycerol 3-phosphate + 2 H+ + tetradecenoate (n-C14:1) | cytosol | 3.1.1.5 | g.23271.CDS.4526 | -
Lysophospholipase L2 (2-acylglycerophosphotidate, n-C16:0) | 2-hexadecanoyl-sn-glycerol 3-phosphate + H2O => Glycerol 3-phosphate + 2 H+ + Hexadecanoate (n-C16:0) | cytosol | 3.1.1.5 | g.23271.CDS.4526 | -
Lysophospholipase L2 (2-acylglycerophosphotidate, n-C16:1) | 2-hexadec-9-enoyl-sn-glycerol 3-phosphate + H2O => Glycerol 3-phosphate + 2 H+ + Hexadecenoate (n-C16:1) | cytosol | - | g.23271.CDS.4526 | -
Lysophospholipase L2 (2-acylglycerophosphotidate, n-C18:0) | 2-octadecanoyl-sn-glycerol 3-phosphate + H2O => Glycerol 3-phosphate + 2 H+ + octadecanoate (n-C18:0) | cytosol | 3.1.1.5 | g.23271.CDS.4526 | -
Lysophospholipase L2 (2-acylglycerophosphotidate, n-C18:1) | 2-octadec-11-enoyl-sn-glycerol 3-phosphate + H2O => Glycerol 3-phosphate + 2 H+ + octadecenoate (n-C18:1) | cytosol | - | g.23271.CDS.4526 | -
Lysophospholipase L2 (2-acylglycerophosphoethanolamine, n-C12:0) | 2-Acyl-sn-glycero-3-phosphoethanolamine (n-C12:0) + H2O => laurate + sn-Glycero-3-phosphoethanolamine + H+ | cytosol | - | g.23271.CDS.4526 | -
Lysophospholipase L2 (2-acylglycerophosphoethanolamine, n-C14:0) | 2-Acyl-sn-glycero-3-phosphoethanolamine (n-C14:0) + H2O => sn-Glycero-3-phosphoethanolamine + H+ + tetradecanoate (n-C14:0) | cytosol | - | g.23271.CDS.4526 | -
Lysophospholipase L2 (2-acylglycerophosphoethanolamine, n-C14:1) | 2-Acyl-sn-glycero-3-phosphoethanolamine (n-C14:1) + H2O => sn-Glycero-3-phosphoethanolamine + H+ + tetradecenoate (n-C14:1) | cytosol | - | g.23271.CDS.4526 | -
Lysophospholipase L2 (2-acylglycerophosphoethanolamine, n-C16:0) | 2-Acyl-sn-glycero-3-phosphoethanolamine (n-C16:0) + H2O => sn-Glycero-3-phosphoethanolamine + H+ + Hexadecanoate (n-C16:0) | cytosol | 3.1.1.5 | g.23271.CDS.4526 | -
Lysophospholipase L2 (2-acylglycerophosphoethanolamine, n-C16:1) | 2-Acyl-sn-glycero-3-phosphoethanolamine (n-C16:1) + H2O => sn-Glycero-3-phosphoethanolamine + H+ + Hexadecenoate (n-C16:1) | cytosol | - | g.23271.CDS.4526 | -
Lysophospholipase L2 (2-acylglycerophosphoethanolamine, n-C18:0) | 2-Acyl-sn-glycero-3-phosphoethanolamine (n-C18:0) + H2O => sn-Glycero-3-phosphoethanolamine + H+ + octadecanoate (n-C18:0) | cytosol | 3.1.1.5 | g.23271.CDS.4526 | -
Lysophospholipase L2 (2-acylglycerophosphoethanolamine, n-C18:1) | 2-Acyl-sn-glycero-3-phosphoethanolamine (n-C18:1) + H2O => sn-Glycero-3-phosphoethanolamine + H+ + octadecenoate (n-C18:1) | cytosol | - | g.23271.CDS.4526 | -
Lysophospholipase L2 (2-acylglycerophosphoglycerol, n-C12:0) | 2-Acyl-sn-glycero-3-phosphoglycerol (n-C12:0) + H2O => laurate + Glycerophosphoglycerol + H+ | cytosol | - | g.23271.CDS.4526 | -
Lysophospholipase L2 (2-acylglycerophosphoglycerol, n-C14:0) | 2-Acyl-sn-glycero-3-phosphoglycerol (n-C14:0) + H2O => Glycerophosphoglycerol + H+ + tetradecanoate (n-C14:0) | cytosol | - | g.23271.CDS.4526 | -
Lysophospholipase L2 (2-acylglycerophosphoglycerol, n-C14:1) | 2-Acyl-sn-glycero-3-phosphoglycerol (n-C14:1) + H2O => Glycerophosphoglycerol + H+ + tetradecenoate (n-C14:1) | cytosol | - | g.23271.CDS.4526 | -
Lysophospholipase L2 (2-acylglycerophosphoglycerol, n-C16:0) | 2-Acyl-sn-glycero-3-phosphoglycerol (n-C16:0) + H2O => Glycerophosphoglycerol + H+ + Hexadecanoate (n-C16:0) | cytosol | - | g.23271.CDS.4526 | -
Lysophospholipase L2 (2-acylglycerophosphoglycerol, n-C16:1) | 2-Acyl-sn-glycero-3-phosphoglycerol (n-C16:1) + H2O => Glycerophosphoglycerol + H+ + Hexadecenoate (n-C16:1) | cytosol | - | g.23271.CDS.4526 | -
Lysophospholipase L2 (2-acylglycerophosphoglycerol, n-C18:0) | 2-Acyl-sn-glycero-3-phosphoglycerol (n-C18:0) + H2O => Glycerophosphoglycerol + H+ + octadecanoate (n-C18:0) | cytosol | - | g.23271.CDS.4526 | -
Lysophospholipase L2 (2-acylglycerophosphoglycerol, n-C18:1) | 2-Acyl-sn-glycero-3-phosphoglycerol (n-C18:1) + H2O => Glycerophosphoglycerol + H+ + octadecenoate (n-C18:1) | cytosol | - | g.23271.CDS.4526 | -
Phosphoethanolamine Cytidyltransferase | CTP + O-phosphonatoethanaminium(1-) + H+ => CDP-ethanolamine(1-) + Diphosphate | cytosol | 2.7.7.14 | g.23271.CDS.971 | -